Peptidoglycan biosynthesis in an organism or community that the file does not name
Subsystem of bin32.mdl (vicru93/Community-scale-metabolic-modelling-in-AD), a genome-scale metabolic model of an organism or community that the file does not name. It holds 8 reactions and 10 genes.
The model file names no subsystems; reactions are grouped by the subsystem or pathway that their identifiers have in BiGG, VMH, KEGG or MetaCyc, so a group may be only a fragment of its pathway.

reaction | equation | compartment | EC | gene rule | PMID
rxn03141_c0: UDP-N-acetylmuramoyl-L-alanyl-D-glutamyl-L-lysine:alanyl-D-alanine | ATP + Ala-Ala + UDP-N-acetylmuramoyl-L-alanyl-gamma-D-glutamyl-L-lysine -> ADP + Phosphate + H+ + UDPMurAc(oyl-L-Ala-D-gamma-Glu-L-Lys-D-Ala-D-Ala) | cytosol | 6.3.2.10 | bin32.fa_assembly.RAST.CDS.1552_mRNA and bin32.fa_assembly.RAST.CDS.1552 | -
rxn03903_c0: UDPMurAc(oyl-L-Ala-D-gamma-Glu-L-Lys-D-Ala-D-Ala):undecaprenyl-phosphate phospho-N-acetylmuramoyl-pentapeptide-transferase | Undecaprenylphosphate + UDPMurAc(oyl-L-Ala-D-gamma-Glu-L-Lys-D-Ala-D-Ala) <-> UMP + MurAc(oyl-L-Ala-D-gamma-Glu-L-Lys-D-Ala-D-Ala)-diphospho- undecaprenol | cytosol | 2.7.8.13 | bin32.fa_assembly.RAST.CDS.372_mRNA and bin32.fa_assembly.RAST.CDS.372 | -
rxn03904_c0: UDP-N-acetylmuramoyl-L-alanyl-gamma-D-glutamyl-meso-2,6-diaminopimeloyl-D-alanyl-D-alanine:undecaprenyl-phosphate phospho-N-acetylmuramoyl-pentapeptide-transferase | Undecaprenylphosphate + UDP-N-acetylmuramoyl-L-alanyl-D-glutamyl-6-carboxy-L-lysyl-D-alanyl- D-alanine <-> UMP + Undecaprenyl-diphospho-N-acetylmuramoyl-L-alanyl-D-glutamyl-meso-2-6-diaminopimeloyl-D-alanyl-D-alanine | cytosol | 2.7.8.13 | bin32.fa_assembly.RAST.CDS.372_mRNA and bin32.fa_assembly.RAST.CDS.372 | -
rxn03408_c0: UDP-N-acetyl-D-glucosamine:undecaprenyl-diphospho-N-acetylmuramoyl-L-alanyl-gamma-D-glutamyl-meso-2,6-diaminopimeloyl-D-alanyl-D-alanine 4-beta-N-acetylglucosaminlytransferase | UDP-N-acetylglucosamine + Undecaprenyl-diphospho-N-acetylmuramoyl-L-alanyl-D-glutamyl-meso-2-6-diaminopimeloyl-D-alanyl-D-alanine <-> UDP + Undecaprenyl-diphospho-N-acetylmuramoyl--N-acetylglucosamine-L-ala-D-glu-meso-2-6-diaminopimeloyl-D-ala-D-ala | cytosol | 2.4.1.227 | bin32.fa_assembly.RAST.CDS.1184_mRNA and bin32.fa_assembly.RAST.CDS.1184 | -
rxn03409_c0: Undecaprenyl-diphospho-N-acetylmuramoyl-(N-acetylglucosamine)- | ATP + NH3 + Undecaprenyl-diphospho-N-acetylmuramoyl--N-acetylglucosamine-L-ala-D-glu-meso-2-6-diaminopimeloyl-D-ala-D-ala -> ADP + Phosphate + H+ + Undecaprenyl-diphospho-N-acetylmuramoyl-(N-acetylglucosamine)-L-alanyl-D-glutaminyl-meso-2,6-diaminopimeloyl-D-alanyl-D-alanine | cytosol | 6.3.1.2 | bin32.fa_assembly.RAST.CDS.140 and bin32.fa_assembly.RAST.CDS.140_mRNA | -
rxn03933_c0: UDP-N-acetyl-D-glucosamine:N-acetyl-alpha-D-muramyl(oyl-L-Ala-gamma-D-Glu-L-Lys-D-Ala-D-Ala)-diphosphoundecaprenol 4-beta-N-acetylglucosaminlytransferase | UDP-N-acetylglucosamine + MurAc(oyl-L-Ala-D-gamma-Glu-L-Lys-D-Ala-D-Ala)-diphospho- undecaprenol <-> UDP + Undecaprenyl-diphospho-N-acetylmuramoyl-(N-acetylglucosamine)-L-alanyl-gamma-D-glutamyl-L-lysyl-D-alanyl-D-alanine | cytosol | 2.4.1.227 | bin32.fa_assembly.RAST.CDS.1184_mRNA and bin32.fa_assembly.RAST.CDS.1184 | -
rxn03407_c0: Undecaprenyl-diphospho-N-acetylmuramoyl-(N-acetylglucosamine)-L-alanyl-gamma-D-glutamyl-L-lysyl-D-alanyl-D-alanine:ammonia ligase (ADP-forming) | ATP + NH3 + Undecaprenyl-diphospho-N-acetylmuramoyl-(N-acetylglucosamine)-L-alanyl-gamma-D-glutamyl-L-lysyl-D-alanyl-D-alanine -> ADP + Phosphate + H+ + Undecaprenyl-diphospho-N-acetylmuramoyl-(N-acetylglucosamine)-L-alanyl-D-isoglutaminyl-L-lysyl-D-alanyl-D-alanine | cytosol | 6.3.5.- | bin32.fa_assembly.RAST.CDS.140 and bin32.fa_assembly.RAST.CDS.140_mRNA | -
rxn03901_c0: Undecaprenyl-diphosphate phosphohydrolase | H2O + Bactoprenyl diphosphate -> Phosphate + 2 H+ + Undecaprenylphosphate | cytosol | 3.6.1.27 | bin32.fa_assembly.RAST.CDS.2209 and bin32.fa_assembly.RAST.CDS.2209_mRNA | -